Cardiolipin Biosynthesis CL(i-16:0/i-17:0/i-17:0/i-19:0) (PW550219)

Organism: Mus musculus
Category: Metabolic
Propagated by homology from PW478396

Description
Cardiolipin (CL) is an important component of the inner mitochondrial membrane where it constitutes about 20% of the total lipid composition. It is essential for the optimal function of numerous enzymes that are involved in mitochondrial energy metabolism (Wikipedia). Cardiolipin biosynthesis occurs mainly in the mitochondria, but there also exists an alternative synthesis route for CDP-diacylglycerol that takes place in the endoplasmic reticulum. This second route may supplement this pathway. All membrane-localized enzymes are coloured dark green in the image. First, dihydroxyacetone phosphate (or glycerone phosphate) from glycolysis is used by the cytosolic enzyme glycerol-3-phosphate dehydrogenase [NAD(+)] to synthesize sn-glycerol 3-phosphate. Second, the mitochondrial outer membrane enzyme glycerol-3-phosphate acyltransferase esterifies an acyl-group to the sn-1 position of sn-glycerol 3-phosphate to form 1-acyl-sn-glycerol 3-phosphate (lysophosphatidic acid or LPA). Third, the enzyme 1-acyl-sn-glycerol-3-phosphate acyltransferase converts LPA into phosphatidic acid (PA or 1,2-diacyl-sn-glycerol 3-phosphate) by esterifying an acyl-group to the sn-2 position of the glycerol backbone. PA is then transferred to the inner mitochondrial membrane to continue cardiolipin synthesis. Fourth, magnesium-dependent phosphatidate cytidylyltransferase catalyzes the conversion of PA into CDP-diacylglycerol. Fifth, CDP-diacylglycerol--glycerol-3-phosphate 3-phosphatidyltransferase synthesizes phosphatidylglycerophosphate (PGP). Sixth, phosphatidylglycerophosphatase and protein-tyrosine phosphatase dephosphorylates PGP to form phosphatidylglycerol (PG). Last, cardiolipin synthase catalyzes the synthesis of cardiolipin by transferring a phosphatidyl group from a second CDP-diacylglycerol to PG. It requires a divalent metal cation cofactor.

Reactions among these elements
1. Dihydroxyacetone phosphate + NADH => Glycerol 3-phosphate + NAD; catalysed by Glycerol-3-phosphate dehydrogenase [NAD(+)], cytoplasmic (Gpd1)

Proteins
Glycerol-3-phosphate dehydrogenase [NAD(+)], cytoplasmic (Gpd1, P13707); Glycerol-3-phosphate dehydrogenase [NAD(+)], cytoplasmic (Gpd1, Q5DTS5); 1-Acyl-sn-glycerol-3-phosphate acyltransferase epsilon (Agpat5, Q9D1E8); 1-acyl-sn-glycerol-3-phosphate acyltransferase epsilon (Agpat5, Q8CGN6); Phosphatidate cytidylyltransferase 2 (Cds2, Q99L43); Phosphatidate cytidylyltransferase 2 (Cds2, Q6NSU1); CDP-diacylglycerol--glycerol-3-phosphate 3-phosphatidyltransferase, mitochondrial (Pgs1, Q8BHF7); CDP-diacylglycerol--glycerol-3-phosphate 3-phosphatidyltransferase, mitochondrial (Pgs1, Q8R4R7); Phosphatidylglycerophosphatase and protein-tyrosine phosphatase 1 (Ptpmt1, Q66GT5); Phosphatidylglycerophosphatase and protein-tyrosine phosphatase 1 (Ptpmt1, Q9D622); Glycerol-3-phosphate acyltransferase; Cardiolipin synthase

Genes in the diagram
Gpam, Crls1

Metabolites
CDP-DG(i-16:0/i-17:0); CDP-DG(i-17:0/i-19:0); Coenzyme A; Cytidine monophosphate; Cytidine triphosphate; Dihydroxyacetone phosphate; Glycerol 3-phosphate; Hydrogen Ion; Isoheptadecanoyl-CoA; Isohexadecanoyl-CoA; NAD; NADH; PG(16:0/16:0); Phosphate; Pyrophosphate; Water